1316408.3 (emmamglass/PATHGENN): Aminobenzoate degradation
Organism: Streptococcus sp. HSISM1
5 reactions and 7 genes.
The model file names no subsystems; reactions are grouped by the subsystem or pathway that their identifiers have in BiGG, VMH, KEGG or MetaCyc, so a group may be only a fragment of its pathway.
The model names genes by KEGG entries, such as scp:HMPREF0833_10676. These are probably homologs, not this organism's own genes.

- 4-Nitrophenyl phosphate + H2O ⇌ PNP + Phosphate in the cytosol. 4-Nitrophenylphosphatase (EC 3.1.3.1, 3.1.3.2, 3.1.3.41), encoded by scp:HMPREF0833_10676 or hli:HLI_17305.
- Benzoyl phosphate + H2O → Benzoate + Phosphate + H+ in the cytosol. Benzoyl phosphate phosphohydrolase (EC 3.6.1.7), encoded by scf:Spaf_1599.
- Benzamide + H2O → NH3 + Benzoate in the cytosol. Acylamide aminohydrolase (EC 3.5.1.4), encoded by vei:Veis_0353 or lagg:B0E33_10030.
- (S)-Mandelate + FMN ⇌ Benzoylformate + FMNH2 in the cytosol. (S)-2-Hydroxy-2-Phenylacetate:Acceptor 2-Oxidoreductase (EC 1.1.99.31), encoded by bhm:D558_0941.
- Vanillin + H2O + NAD ⇌ Vanillate + NADH + 2 H+ in the cytosol. vanillin:NAD oxidoreductase (EC 1.2.1.67), encoded by phr:C6569_00880.

Genes: scp:HMPREF0833_10676, hli:HLI_17305, scf:Spaf_1599, vei:Veis_0353, lagg:B0E33_10030, bhm:D558_0941, phr:C6569_00880